One subsystem of AGORA2 Acinetobacter baumannii OIFC035, a genome-scale metabolic model of Acinetobacter baumannii OIFC035, version 2.01: 26 reactions and 34 genes.

1. trans-4-Hydroxy-L-proline 2-epimerase, EC 5.1.1.8
   trans-4-hydroxy-L-proline <=> cis-4-Hydroxy-D-proline  (cytosol)
   Genes: ACIN5035_RS16565
   MetaNetX MNXR85052

2. cis-4-Hydroxy-D-proline:oxygen oxidoreductase (deaminating), EC 1.4.3.3
   cis-4-Hydroxy-D-proline + O2 => 1-Pyrroline-4-hydroxy-2-carboxylate + Hydrogen peroxide + H+  (cytosol)
   Genes: ACIN5035_RS16560
   MetaNetX MNXR5468

3. 1-Pyrroline-4-hydroxy-2-carboxylate aminohydrolase (decyclizing), EC 3.5.4.22
   1-Pyrroline-4-hydroxy-2-carboxylate + H2O + H+ <=> 2,5-Dioxopentanoate + Ammonium  (cytosol)
   Genes: ACIN5035_RS16580
   MetaNetX MNXR93752

4. 5-deoxyadenosine nuclosidase
   5-Deoxyadenosine + H2O => 5-deoxyribose + Adenine  (cytosol)

5. acetylglutamate kinase, EC 2.7.2.8
   N-acetyl-L-glutamate(2-) + ATP => N-acetyl-L-gamma-glutamyl phosphate(3-) + ADP  (cytosol)
   Genes: 903926.3.3293_19_1.peg
   MetaNetX MNXR382

6. acetylornithine transaminase, EC 2.6.1.11
   N(2)-acetyl-L-ornithine + 2-Oxoglutarate <=> 2-acetamido-5-oxopentanoate + L-glutamate  (cytosol)
   Genes: 903926.3.1971_7.peg
   MetaNetX MNXR30610

7. glutamate 5-kinase, EC 2.7.2.11
   ATP + L-glutamate => ADP + L-Glutamate 5-phosphate  (cytosol)
   Genes: 903926.3.582.peg
   MetaNetX MNXR32778

8. Glutamate-5-semialdehyde dehydrogenase, reversible, EC 1.2.1.41
   L-Glutamate 5-phosphate + H+ + NADPH <=> L-Glutamate 5-semialdehyde + NADP+ + phosphate  (cytosol)
   Genes: 903926.3.1623.peg
   MetaNetX MNXR2454

9. Adenosylmethionine Decarboxylase, EC 4.1.1.50
   S-Adenosyl-L-methionine + H+ => S-Adenosylmethioninamine + CO2  (cytosol)
   Rhea 15984; KEGG R00178; MetaNetX MNXR95455

10. allophanate hydrolase, EC 3.5.1.54
   Allophanate + H2O + 3 H+ => 2 CO2 + 2 Ammonium  (cytosol)
   Genes: ACIN5035_RS16740 or (ACIN5035_RS16815 and ACIN5035_RS16815)
   MetaNetX MNXR81667

11. Arginine deiminase, EC 3.5.3.6
   L-arginine + H2O => L-citrulline + Ammonium  (cytosol)
   MetaNetX MNXR81722

12. Arginine succinyltransferase, EC 2.3.1.109
   L-arginine + Succinyl-CoA => CoA + H+ + N2-Succinyl-L-arginine  (cytosol)
   Genes: ACIN5035_RS19655 or ACIN5035_RS04610
   MetaNetX MNXR879

13. Succinylarginine dihydrolase, EC 2.6.1.69
   2 H2O + 2 H+ + N2-Succinyl-L-arginine => CO2 + 2 Ammonium + N2-Succinyl-L-ornithine  (cytosol)
   Genes: ACIN5035_RS19645
   MetaNetX MNXR84149

14. Succinylornithine transaminase, EC 2.6.1.81
   2-Oxoglutarate + N2-Succinyl-L-ornithine => L-glutamate + N2-Succinyl-L-glutamate 5-semialdehyde  (cytosol)
   Genes: ACIN5035_RS19660 or ACIN5035_RS09805 or ACIN5035_RS04605
   MetaNetX MNXR32423

15. Succinylglutamic semialdehyde dehydrogenase, EC 1.2.1.71
   H2O + NAD+ + N2-Succinyl-L-glutamate 5-semialdehyde => 2 H+ + NADH + N2-Succinyl-L-glutamate  (cytosol)
   Genes: ACIN5035_RS19650
   MetaNetX MNXR4831

16. Succinylglutamate desuccinylase, EC 3.5.1.96
   H2O + N2-Succinyl-L-glutamate => L-glutamate + Succinate  (cytosol)
   Genes: ACIN5035_RS19640
   MetaNetX MNXR32394

17. Carbamate kinase, EC 2.7.2.2
   ATP + CO2 + Ammonium <=> ADP + Carbamoyl phosphate + 2 H+  (cytosol)
   MetaNetX MNXR81878

18. L-Erythro-4-Hydroxyglutamate:2-Oxoglutarate Aminotransferase, EC 2.6.1.1
   2-Oxoglutarate + erythro-4-hydroxy-L-glutamate(1-) => 4-hydroxy-2-oxoglutarate(2-) + L-glutamate  (cytosol)
   Genes: ACIN5035_RS15915 or ACIN5035_RS05290 or ACIN5035_RS17305 or ACIN5035_RS08235 or ACIN5035_RS07530
   MetaNetX MNXR33771

19. 2-dehydro-3-deoxy-phosphogluconate aldolase, EC 4.1.2.14
   4-hydroxy-2-oxoglutarate(2-) <=> glyoxylate + Pyruvate  (cytosol)
   Genes: ACIN5035_RS12490 and ACIN5035_RS12490
   MetaNetX MNXR1487

20. methylthioadenosine nucleosidase, EC 3.2.2.16
   5-Methylthioadenosine + H2O => 5-Methylthio-D-ribose + Adenine  (cytosol)
   Genes: ACIN5035_RS16965 and ACIN5035_RS16965
   MetaNetX MNXR3638

21. ornithine transaminase, EC 2.6.1.13
   2-Oxoglutarate + Ornithine => L-Glutamate 5-semialdehyde + L-glutamate  (cytosol)
   MetaNetX MNXR32050

22. L-ProlineNADP+ 5-oxidoreductase, EC 1.5.1.2
   NADP+ + L-proline <=> 1-Pyrroline-5-carboxylate + 2 H+ + NADPH  (cytosol)
   Genes: ACIN5035_RS13250 or ACIN5035_RS14925
   MetaNetX MNXR7299

23. L-ProlineNAD+ 5-Oxidoreductase, EC 1.5.1.2, 1.5.99.8
   NAD+ + L-proline => 1-Pyrroline-5-carboxylate + 2 H+ + NADH  (cytosol)
   Genes: ACIN5035_RS14925 or ACIN5035_RS13250
   Rhea 14108; KEGG R01248; MetaNetX MNXR102303

24. Proline Dehydrogenase, EC 1.5.-.-, 1.5.99.8
   FAD + L-proline => 1-Pyrroline-5-carboxylate + FADH2 + H+  (cytosol)
   Genes: ACIN5035_RS17640
   KEGG R10507; MetaNetX MNXR103187

25. Proline dehydrogenase (trans-4-Hydroxy-L-proline), EC 1.5.99.8
   trans-4-hydroxy-L-proline + FAD <=> L-1-Pyrroline-3-hydroxy-5-carboxylate + FADH2 + H+  (cytosol)
   Genes: ACIN5035_RS17640
   MetaNetX MNXR85051

26. urease, EC 3.5.1.5
   H2O + 2 H+ + Urea => CO2 + 2 Ammonium  (cytosol)
   Genes: (ACIN5035_RS10505 and ACIN5035_RS10515 and ACIN5035_RS10510) or (ACIN5035_RS10500 and ACIN5035_RS10490 and ACIN5035_RS10495 and ACIN5035_RS10520)
   MetaNetX MNXR84402

Subsystem: Arginine and proline metabolism